One subsystem of SRR9206360.asm1 (Gibbons-Lab/2021_microbiome_course_data), a genome-scale metabolic model of an organism or community that the file does not name: 4 reactions and 4 genes.
The model file names no subsystems; reactions are grouped by the subsystem or pathway that their identifiers have in BiGG, VMH, KEGG or MetaCyc, so a group may be only a fragment of its pathway.

reaction | equation | compartment | EC | gene rule | PMID
FMN reductase  NADPH dependent | FMN C17H19N4O9P + H+ + NADPH => Flavin mononucleotide reduced C17H21N4O9P + NADP+ | cytosol | - | k141_79_6 | -
Menaquinol oxidase  71 protons | 2 H+ [cytosol] + Menaquinol 7 [cytosol] + 0.5 O2 [cytosol] => H2O [cytosol] + 2 H+ [extracellular space] + Menaquinone 7 [cytosol] | several | - | k141_98_335 | -
NADH dehydrogenase  Menaquinone 7  no proton | H+ + Menaquinone 7 + NADH => Menaquinol 7 + NAD+ | cytosol | - | k141_39_41 | -
Nitrate reductase | 2 H+ [cytosol] + Menaquinol 7 [cytosol] + Nitrate [cytosol] => H2O [cytosol] + 2 H+ [extracellular space] + Menaquinone 7 [cytosol] + Nitrite [cytosol] | several | - | k141_62_28 | -

Subsystem: Membrane bioenergetics